A KEGG organism pathway
Organism: Macrococcoides bohemicum (Prokaryotes > Bacteria > Bacilli > Macrococcoides)
Derived from the reference map by orthology, which does not show that the pathway is active here.

Reaction sequence 1:
1. Phosphoenolpyruvate + D-Erythrose 4-phosphate => 2-Dehydro-3-deoxy-D-arabino-heptonate 7-phosphate. Phosphoenolpyruvate + D-Erythrose 4-phosphate + H2O <=> 2-Dehydro-3-deoxy-D-arabino-heptonate 7-phosphate + Orthophosphate (R01826, EC 2.5.1.54). Catalysed by 3-deoxy-7-phosphoheptulonate synthase / chorismate mutase: HT586_08925.
2. 2-Dehydro-3-deoxy-D-arabino-heptonate 7-phosphate => 3-Dehydroquinate. 2-Dehydro-3-deoxy-D-arabino-heptonate 7-phosphate <=> 3-Dehydroquinate + Orthophosphate (R03083, EC 4.2.3.4). Catalysed by 3-dehydroquinate synthase: HT586_07065.
3. 3-Dehydroquinate => 3-Dehydroshikimate. 3-Dehydroquinate <=> 3-Dehydroshikimate + H2O (R03084, EC 4.2.1.10). Catalysed by 3-dehydroquinate dehydratase I: aroD (HT586_03945).
4. 3-Dehydroshikimate => Shikimate. Shikimate + NADP+ <=> 3-Dehydroshikimate + NADPH + H+ (R02413, EC 1.1.1.25). Catalysed by shikimate dehydrogenase: aroE (HT586_08010).
5. Shikimate => Shikimate 3-phosphate. ATP + Shikimate <=> ADP + Shikimate 3-phosphate (R02412, EC 2.7.1.71). Catalysed by shikimate kinase: HT586_07645.
6. Shikimate 3-phosphate => 5-O-(1-Carboxyvinyl)-3-phosphoshikimate. Phosphoenolpyruvate + Shikimate 3-phosphate <=> Orthophosphate + 5-O-(1-Carboxyvinyl)-3-phosphoshikimate (R03460, EC 2.5.1.19). Catalysed by 3-phosphoshikimate 1-carboxyvinyltransferase: aroA (HT586_07060).
7. 5-O-(1-Carboxyvinyl)-3-phosphoshikimate => Chorismate. 5-O-(1-Carboxyvinyl)-3-phosphoshikimate <=> Chorismate + Orthophosphate (R01714, EC 4.2.3.5). Catalysed by chorismate synthase: aroC (HT586_07070).

Reaction sequence 2:
1. Glycerone phosphate <=> D-Glyceraldehyde 3-phosphate. D-Glyceraldehyde 3-phosphate <=> Glycerone phosphate (R01015, EC 5.3.1.1). Catalysed by triosephosphate isomerase (TIM): HT586_03900.
2. D-Glyceraldehyde 3-phosphate <=> 3-Phospho-D-glyceroyl phosphate. D-Glyceraldehyde 3-phosphate + Orthophosphate + NAD+ <=> 3-Phospho-D-glyceroyl phosphate + NADH + H+ (R01061, EC 1.2.1.12, 1.2.1.59). Catalysed by glyceraldehyde 3-phosphate dehydrogenase (phosphorylating): gap (HT586_03890); glyceraldehyde-3-phosphate dehydrogenase (NAD(P)+) (phosphorylating): HT586_08640. Alternatively: D-Glyceraldehyde 3-phosphate + Orthophosphate + NADP+ <=> 3-Phospho-D-glyceroyl phosphate + NADPH + H+ (R01063, EC 1.2.1.59). Catalysed by glyceraldehyde-3-phosphate dehydrogenase (NAD(P)+) (phosphorylating): HT586_08640.
3. 3-Phospho-D-glyceroyl phosphate <=> 3-Phospho-D-glycerate. ATP + 3-Phospho-D-glycerate <=> ADP + 3-Phospho-D-glyceroyl phosphate (R01512, EC 2.7.2.3). Catalysed by phosphoglycerate kinase: HT586_03895.
4. 3-Phospho-D-glycerate <=> 2-Phospho-D-glycerate. 2-Phospho-D-glycerate <=> 3-Phospho-D-glycerate (R01518, EC 5.4.2.11, 5.4.2.12). Catalysed by 2,3-bisphosphoglycerate-dependent phosphoglycerate mutase: HT586_08525; 2,3-bisphosphoglycerate-independent phosphoglycerate mutase: HT586_03905.
5. 2-Phospho-D-glycerate <=> Phosphoenolpyruvate. 2-Phospho-D-glycerate <=> Phosphoenolpyruvate + H2O (R00658, EC 4.2.1.11). Catalysed by enolase 1/2/3: eno (HT586_03910).
6. Phosphoenolpyruvate => Pyruvate. ATP + Pyruvate <=> ADP + Phosphoenolpyruvate (R00200, EC 2.7.1.40). Catalysed by pyruvate kinase: pyk (HT586_08690).

Reaction sequence 3:
1. L-Aspartate => 4-Phospho-L-aspartate. ATP + L-Aspartate <=> ADP + 4-Phospho-L-aspartate (R00480, EC 2.7.2.4). Catalysed by aspartate kinase: HT586_06185, HT586_06665.
2. 4-Phospho-L-aspartate => L-Aspartate 4-semialdehyde. L-Aspartate 4-semialdehyde + Orthophosphate + NADP+ <=> 4-Phospho-L-aspartate + NADPH + H+ (R02291, EC 1.2.1.11). Catalysed by aspartate-semialdehyde dehydrogenase: HT586_06670.
3. L-Aspartate 4-semialdehyde => L-Homoserine. L-Homoserine + NAD+ <=> L-Aspartate 4-semialdehyde + NADH + H+ (R01773, EC 1.1.1.3). Catalysed by homoserine dehydrogenase: HT586_06190. Alternatively: L-Homoserine + NADP+ <=> L-Aspartate 4-semialdehyde + NADPH + H+ (R01775, EC 1.1.1.3). Catalysed by homoserine dehydrogenase: HT586_06190.
4. L-Homoserine => O-Phospho-L-homoserine. ATP + L-Homoserine <=> ADP + O-Phospho-L-homoserine (R01771, EC 2.7.1.39). Catalysed by homoserine kinase: HT586_06200.
5. O-Phospho-L-homoserine => L-Threonine. O-Phospho-L-homoserine + H2O <=> L-Threonine + Orthophosphate (R01466, EC 4.2.3.1). Catalysed by threonine synthase: HT586_06195.

Reaction sequence 4:
1. D-Fructose 6-phosphate + D-Glyceraldehyde 3-phosphate <=> D-Erythrose 4-phosphate + D-Xylulose 5-phosphate (R01067, EC 2.2.1.1). Catalysed by transketolase: tkt (HT586_06325).
2. D-Erythrose 4-phosphate + D-Fructose 6-phosphate <=> Sedoheptulose 7-phosphate + D-Glyceraldehyde 3-phosphate. Sedoheptulose 7-phosphate + D-Glyceraldehyde 3-phosphate <=> D-Erythrose 4-phosphate + D-Fructose 6-phosphate (R08575, EC 2.2.1.2). Catalysed by transaldolase: HT586_09360.
3. Sedoheptulose 7-phosphate + D-Glyceraldehyde 3-phosphate <=> D-Ribose 5-phosphate + D-Xylulose 5-phosphate (R01641, EC 2.2.1.1). Catalysed by transketolase: tkt.
4. D-Xylulose 5-phosphate <=> D-Ribulose 5-phosphate. D-Ribulose 5-phosphate <=> D-Xylulose 5-phosphate (R01529, EC 5.1.3.1). Catalysed by ribulose-phosphate 3-epimerase: HT586_05590.
5. D-Ribulose 5-phosphate <=> D-Ribose 5-phosphate. D-Ribose 5-phosphate <=> D-Ribulose 5-phosphate (R01056, EC 5.3.1.6). Catalysed by ribose 5-phosphate isomerase B: rpiB (HT586_10970).

Reaction sequence 5:
1. Oxaloacetate + Acetyl-CoA => Citrate. Citrate + CoA <=> Acetyl-CoA + H2O + Oxaloacetate (R00351, EC 2.3.3.5). Catalysed by 2-methylcitrate synthase: HT586_08680.
2. Citrate => Isocitrate. Citrate <=> cis-Aconitate + H2O (R01325, EC 4.2.1.3). Catalysed by aconitate hydratase A / 2-methylisocitrate dehydratase: acnA (HT586_06390). Then: Isocitrate <=> cis-Aconitate + H2O (R01900, EC 4.2.1.3). Catalysed by aconitate hydratase A / 2-methylisocitrate dehydratase: acnA. Alternatively: Citrate <=> Isocitrate (R01324, EC 4.2.1.3). Catalysed by aconitate hydratase A / 2-methylisocitrate dehydratase: acnA.
3. Isocitrate => 2-Oxoglutarate. Isocitrate + NADP+ <=> Oxalosuccinate + NADPH + H+ (R01899, EC 1.1.1.42). Catalysed by isocitrate dehydrogenase: icd (HT586_08675). Then: Oxalosuccinate <=> 2-Oxoglutarate + CO2 (R00268, EC 1.1.1.42). Catalysed by isocitrate dehydrogenase: icd. Alternatively: Isocitrate + NADP+ <=> 2-Oxoglutarate + CO2 + NADPH + H+ (R00267, EC 1.1.1.42). Catalysed by isocitrate dehydrogenase: icd.

Reaction sequence 6:
1. L-Serine => O-Acetyl-L-serine. L-Serine + Acetyl-CoA <=> O-Acetyl-L-serine + CoA (R00586, EC 2.3.1.30). Catalysed by serine O-acetyltransferase: cysE (HT586_11765).
2. O-Acetyl-L-serine + Hydrogen sulfide => L-Cysteine. O-Acetyl-L-serine + Hydrogen sulfide <=> L-Cysteine + Acetate (R00897, EC 2.5.1.47). Catalysed by cysteine synthase: cysK (HT586_11935).

Reaction sequence 7 (genes listed for only part of it):
1. L-Aspartate => 4-Phospho-L-aspartate. Reaction R00480 (HT586_06185, HT586_06665), as in step 1 of reaction sequence 3.
2. 4-Phospho-L-aspartate => L-Aspartate 4-semialdehyde. Reaction R02291 (HT586_06670), as in step 2 of reaction sequence 3.
3. L-Aspartate 4-semialdehyde => (2S,4S)-4-Hydroxy-2,3,4,5-tetrahydrodipicolinate. L-Aspartate 4-semialdehyde + Pyruvate <=> (2S,4S)-4-Hydroxy-2,3,4,5-tetrahydrodipicolinate + H2O (R10147, EC 4.3.3.7). Catalysed by 4-hydroxy-tetrahydrodipicolinate synthase: HT586_06675.
4. (2S,4S)-4-Hydroxy-2,3,4,5-tetrahydrodipicolinate => 2,3,4,5-Tetrahydrodipicolinate. 2,3,4,5-Tetrahydrodipicolinate + NAD+ + H2O <=> (2S,4S)-4-Hydroxy-2,3,4,5-tetrahydrodipicolinate + NADH + H+ (R04198, EC 1.17.1.8). Catalysed by 4-hydroxy-tetrahydrodipicolinate reductase: HT586_06680. Alternatively: 2,3,4,5-Tetrahydrodipicolinate + NADP+ + H2O <=> (2S,4S)-4-Hydroxy-2,3,4,5-tetrahydrodipicolinate + NADPH + H+ (R04199, EC 1.17.1.8). Catalysed by 4-hydroxy-tetrahydrodipicolinate reductase: HT586_06680.
5. 2,3,4,5-Tetrahydrodipicolinate => N-Acetyl-L-2-amino-6-oxopimelate. 2,3,4,5-Tetrahydrodipicolinate + Acetyl-CoA + H2O <=> N-Acetyl-L-2-amino-6-oxopimelate + CoA (R04364, EC 2.3.1.89). Catalysed by tetrahydrodipicolinate N-acetyltransferase: dapD (HT586_06685).
6. N-Acetyl-L-2-amino-6-oxopimelate => N6-Acetyl-LL-2,6-diaminoheptanedioate. N6-Acetyl-LL-2,6-diaminoheptanedioate + 2-Oxoglutarate <=> N-Acetyl-L-2-amino-6-oxopimelate + L-Glutamate (R04467, EC 2.6.1.-). Catalysed by aminotransferase: HT586_09735.
7. N6-Acetyl-LL-2,6-diaminoheptanedioate => LL-2,6-Diaminoheptanedioate. Reaction R02733. No gene is listed for this step.
8. LL-2,6-Diaminoheptanedioate => meso-2,6-Diaminoheptanedioate. Reaction R02735. No gene is listed for this step.
9. meso-2,6-Diaminoheptanedioate => L-Lysine. meso-2,6-Diaminoheptanedioate <=> L-Lysine + CO2 (R00451, EC 4.1.1.20). Catalysed by diaminopimelate decarboxylase: lysA (HT586_06700).

Reaction sequence 8 (genes listed for only part of it):
1. L-Aspartate => 4-Phospho-L-aspartate. Reaction R00480 (HT586_06185, HT586_06665), as in step 1 of reaction sequence 3.
2. 4-Phospho-L-aspartate => L-Aspartate 4-semialdehyde. Reaction R02291 (HT586_06670), as in step 2 of reaction sequence 3.
3. L-Aspartate 4-semialdehyde => L-Homoserine. Reaction R01773 (HT586_06190), as in step 3 of reaction sequence 3. Alternatively: Reaction R01775 (HT586_06190), as in step 3 of reaction sequence 3.
4. L-Homoserine => O-Succinyl-L-homoserine. Succinyl-CoA + L-Homoserine <=> CoA + O-Succinyl-L-homoserine (R01777, EC 2.3.1.46). Catalysed by homoserine O-succinyltransferase/O-acetyltransferase: HT586_01050.
5. O-Succinyl-L-homoserine => L-Cystathionine. Reaction R03260. No gene is listed for this step.
6. From the product of step 3: L-Homoserine => O-Phospho-L-homoserine. Reaction R01771 (HT586_06200), as in step 4 of reaction sequence 3.
7. O-Phospho-L-homoserine => L-Cystathionine. Reaction R13363. No gene is listed for this step.
8. L-Cystathionine => L-Homocysteine. L-Cystathionine + H2O <=> L-Homocysteine + Ammonia + Pyruvate (R01286, EC 4.4.1.13). Catalysed by cysteine-S-conjugate beta-lyase: HT586_08995.
9. L-Homocysteine => L-Methionine. Reaction R00946 or R04405. No gene is listed for this step.

Reaction sequence 9 (genes listed for only part of it):
1. L-Methionine => S-Adenosyl-L-methionine. Orthophosphate + Diphosphate + S-Adenosyl-L-methionine <=> ATP + L-Methionine + H2O (R00177, EC 2.5.1.6). Catalysed by S-adenosylmethionine synthetase: HT586_09395.
2. S-Adenosyl-L-methionine => S-Adenosyl-L-homocysteine. Reaction R10404. No gene is listed for this step.
3. S-Adenosyl-L-homocysteine => S-Ribosyl-L-homocysteine. S-Adenosyl-L-homocysteine + H2O <=> S-Ribosyl-L-homocysteine + Adenine (R00194, EC 3.2.2.9). Catalysed by adenosylhomocysteine nucleosidase: mtnN (HT586_08040).
4. S-Ribosyl-L-homocysteine => L-Homocysteine. S-Ribosyl-L-homocysteine <=> (S)-4,5-Dihydroxypentane-2,3-dione + L-Homocysteine (R01291, EC 4.4.1.21). Catalysed by S-ribosylhomocysteine lyase: HT586_11105.
5. L-Homocysteine => L-Cystathionine. O-Acetyl-L-serine + L-Homocysteine <=> L-Cystathionine + Acetate (R10305, EC 2.5.1.134). Catalysed by cystathionine beta-synthase (O-acetyl-L-serine): HT586_11095.
6. L-Cystathionine => L-Cysteine. L-Cystathionine + H2O <=> L-Cysteine + Ammonia + 2-Oxobutanoate (R01001, EC 4.4.1.1). Catalysed by cystathionine gamma-lyase / homocysteine desulfhydrase: HT586_11100.

Reaction sequence 10:
1. Chorismate <=> Prephenate (R01715, EC 5.4.99.5). Catalysed by chorismate mutase: HT586_08230; 3-deoxy-7-phosphoheptulonate synthase / chorismate mutase: HT586_08925.
2. Prephenate => 3-(4-Hydroxyphenyl)pyruvate. Prephenate + NAD+ <=> 3-(4-Hydroxyphenyl)pyruvate + CO2 + NADH + H+ (R01728, EC 1.3.1.12). Catalysed by prephenate dehydrogenase: HT586_02070.
3. 3-(4-Hydroxyphenyl)pyruvate => L-Tyrosine. L-Tyrosine + 2-Oxoglutarate <=> 3-(4-Hydroxyphenyl)pyruvate + L-Glutamate (R00734, EC 2.6.1.1, 2.6.1.9). Catalysed by aspartate aminotransferase: HT586_06980; histidinol-phosphate aminotransferase: hisC (HT586_03610).

Reaction sequence 11 (genes listed for only part of it):
1. Ammonia => Carbamoyl phosphate. Reaction R00149. No gene is listed for this step.
2. Carbamoyl phosphate + L-Ornithine => L-Citrulline. Reaction R01398. No gene is listed for this step.
3. L-Citrulline + L-Aspartate => N-(L-Arginino)succinate. ATP + L-Citrulline + L-Aspartate <=> AMP + Diphosphate + N-(L-Arginino)succinate (R01954, EC 6.3.4.5). Catalysed by argininosuccinate synthase: HT586_04225.
4. N-(L-Arginino)succinate => L-Arginine + Fumarate. N-(L-Arginino)succinate <=> Fumarate + L-Arginine (R01086, EC 4.3.2.1). Catalysed by argininosuccinate lyase: argH (HT586_04220).
5. L-Arginine => L-Ornithine + Urea. L-Arginine + H2O <=> L-Ornithine + Urea (R00551, EC 3.5.3.1). Catalysed by arginase: rocF (HT586_02585).

Reaction sequence 12 (genes listed for only part of it):
1. D-Ribulose 5-phosphate + Formaldehyde <=> D-arabino-Hex-3-ulose 6-phosphate. Reaction R05338. No gene is listed for this step.
2. D-arabino-Hex-3-ulose 6-phosphate <=> D-Fructose 6-phosphate. Reaction R05339. No gene is listed for this step.
3. D-Fructose 6-phosphate <=> D-Fructose 1,6-bisphosphate. ATP + D-Fructose 6-phosphate <=> ADP + D-Fructose 1,6-bisphosphate (R00756, EC 2.7.1.11). Catalysed by 6-phosphofructokinase 1: pfkA (HT586_08695).
4. D-Fructose 1,6-bisphosphate <=> D-Glyceraldehyde 3-phosphate. D-Fructose 1,6-bisphosphate <=> Glycerone phosphate + D-Glyceraldehyde 3-phosphate (R01068, EC 4.1.2.13). Catalysed by fructose-bisphosphate aldolase, class II: HT586_11025.

Further reactions:
* Pyruvate => (S)-2-Acetolactate. (S)-2-Acetolactate + CO2 <=> 2 Pyruvate (R00226, EC 2.2.1.6). Catalysed by acetolactate synthase I/II/III large subunit: alsS (HT586_00055).
* 3-Methyl-2-oxobutanoic acid <=> L-Valine. L-Valine + 2-Oxoglutarate <=> 3-Methyl-2-oxobutanoic acid + L-Glutamate (R01214, EC 2.6.1.42). Catalysed by branched-chain amino acid aminotransferase: HT586_11630.
* 2-Oxobutanoate => (S)-2-Aceto-2-hydroxybutanoate. Pyruvate + 2-Oxobutanoate <=> (S)-2-Aceto-2-hydroxybutanoate + CO2 (R08648, EC 2.2.1.6). Catalysed by acetolactate synthase I/II/III large subunit: alsS.
* (S)-3-Methyl-2-oxopentanoic acid <=> L-Isoleucine. L-Isoleucine + 2-Oxoglutarate <=> (S)-3-Methyl-2-oxopentanoic acid + L-Glutamate (R02199, EC 2.6.1.42). Catalysed by branched-chain amino acid aminotransferase: HT586_11630.
* N-Succinyl-LL-2,6-diaminoheptanedioate => LL-2,6-Diaminoheptanedioate. N-Succinyl-LL-2,6-diaminoheptanedioate + H2O <=> Succinate + LL-2,6-Diaminoheptanedioate (R02734, EC 3.5.1.18). Catalysed by succinyl-diaminopimelate desuccinylase: pepV (HT586_09015).
* (S)-1-Pyrroline-5-carboxylate => L-Proline. L-Proline + NADP+ <=> (S)-1-Pyrroline-5-carboxylate + NADPH + H+ (R01251, EC 1.5.1.2). Catalysed by pyrroline-5-carboxylate reductase: proC (HT586_01560), proC (HT586_07355).
* Phenylpyruvate => L-Phenylalanine. L-Phenylalanine + 2-Oxoglutarate <=> Phenylpyruvate + L-Glutamate (R00694, EC 2.6.1.1, 2.6.1.9). Catalysed by aspartate aminotransferase: HT586_06980; histidinol-phosphate aminotransferase: hisC.
* D-Ribose 5-phosphate => 5-Phospho-alpha-D-ribose 1-diphosphate. ATP + D-Ribose 5-phosphate <=> AMP + 5-Phospho-alpha-D-ribose 1-diphosphate (R01049, EC 2.7.6.1). Catalysed by ribose-phosphate pyrophosphokinase: HT586_12000.
* 3-(Imidazol-4-yl)-2-oxopropyl phosphate => L-Histidinol phosphate. L-Histidinol phosphate + 2-Oxoglutarate <=> 3-(Imidazol-4-yl)-2-oxopropyl phosphate + L-Glutamate (R03243, EC 2.6.1.9). Catalysed by histidinol-phosphate aminotransferase: hisC.
* Pyruvate => Oxaloacetate. ATP + Pyruvate + HCO3- <=> ADP + Orthophosphate + Oxaloacetate (R00344, EC 6.4.1.1). Catalysed by pyruvate carboxylase: HT586_05015.
* L-Aspartate <=> Oxaloacetate. L-Aspartate + 2-Oxoglutarate <=> Oxaloacetate + L-Glutamate (R00355, EC 2.6.1.1). Catalysed by aspartate aminotransferase: HT586_06980.
* L-Glutamate => L-Glutamine. ATP + L-Glutamate + Ammonia <=> ADP + Orthophosphate + L-Glutamine (R00253, EC 6.3.1.2). Catalysed by glutamine synthetase: glnA (HT586_06160).
* L-Threonine <=> Glycine. L-Threonine <=> Glycine + Acetaldehyde (R00751, EC 4.1.2.48). Catalysed by threonine aldolase: HT586_02065.
* Glycine <=> L-Serine. 5,10-Methylenetetrahydrofolate + Glycine + H2O <=> Tetrahydrofolate + L-Serine (R00945, EC 2.1.2.1). Catalysed by glycine hydroxymethyltransferase: HT586_10960.
* L-Serine => Pyruvate. L-Serine <=> Pyruvate + Ammonia (R00220, EC 4.3.1.17). Catalysed by L-serine dehydratase: sdaAB (HT586_05630), sdaAA (HT586_05635).
* (S)-1-Pyrroline-5-carboxylate => L-Proline. L-Proline + NAD+ <=> (S)-1-Pyrroline-5-carboxylate + NADH + H+ (R01248, EC 1.5.1.2). Catalysed by pyrroline-5-carboxylate reductase: proC.
* O-Phospho-L-serine => L-Cysteine. O-Phospho-L-serine + Hydrogen sulfide <=> L-Cysteine + Orthophosphate (R07274, EC 2.5.1.47). Catalysed by cysteine synthase: cysK.
* L-Leucine <=> 4-Methyl-2-oxopentanoate. L-Leucine + 2-Oxoglutarate <=> 4-Methyl-2-oxopentanoate + L-Glutamate (R01090, EC 2.6.1.42). Catalysed by branched-chain amino acid aminotransferase: HT586_11630.

Name of this pathway: Biosynthesis of amino acids - Macrococcoides bohemicum
KEGG pathway mboe01230
Class: Pathway map

This map presents a modular architecture of the biosynthesis pathways of twenty amino acids, which may be viewed as consisting of the core part and its extensions. The core part is the KEGG module for conversion of three-carbon compounds from glyceraldehyde-3P to pyruvate, together with the pathways around serine and glycine. This KEGG module is the most conserved one in the KEGG MODULE database and is found in almost all the completely sequenced genomes. The extensions are the pathways containing the reaction modules RM001, RM033, RM032, and RM002 for biosynthesis of branched-chain amino acids (left) and basic amino acids (bottom), and the pathways for biosynthesis of histidine and aromatic amino acids (top right). It is interesting to note that the so-called essential amino acids that cannot be synthesized in human and other organisms generally appear in these extensions. Furthermore, the bottom extension of basic amino acids appears to be most divergent containing multiple pathways for lysine biosynthesis and multiple gene sets for arginine biosynthesis.

Modules complete in this genome:
* Cysteine biosynthesis, serine => cysteine (M00021)
* Shikimate pathway, phosphoenolpyruvate + erythrose-4P => chorismate (M00022)
* Citrate cycle, first carbon oxidation, oxaloacetate => 2-oxoglutarate (M00010)
* Glycolysis, core module involving three-carbon compounds (M00002)
* PRPP biosynthesis, ribose-5P => PRPP (M00005)
* Pentose phosphate pathway, non-oxidative phase, fructose-6P => ribose-5P (M00007)
* Threonine biosynthesis, aspartate => homoserine => threonine (M00018)
